Gut microbiome atlas model msp_0010: Selenocompound metabolism
Organism: Bacteroides fragilis 1 (metagenomic species pangenome msp_0010)
7 reactions.
The model file names no subsystems; reactions are grouped by the subsystem or pathway that their identifiers have in BiGG, VMH, KEGG or MetaCyc, so a group may be only a fragment of its pathway.

1. Selenomethionine methanethiol-lyase (deaminating) (rxn03263), EC 4.4.1.11
   H2O + Selenomethionine <=> NH3 + 2-Oxobutyrate + Methaneselenol  (cytosol)

2. ATP:sulfate adenylyltransferase (rxn03373), EC 2.7.7.4
   ATP + Selenate <=> PPi + Adenylylselenate  (cytosol)

3. O-Succinyl-L-homoserine succinate-lyase (adding cysteine) (rxn03383), EC 2.5.1.48
   Selenocysteine + O-Succinylhomoserine <=> Succinate + H+ + Selenocystathionine  (cytosol)

4. Selenocystathionine L-homocysteine-lyase (deaminating) (rxn03379), EC 4.4.1.8
   H2O + Selenocystathionine => NH3 + Pyruvate + Selenohomocysteine  (cytosol)

5. O-Phosphorylhomoserine succinate-lyase (adding cysteine) (rxn06820), EC 2.5.1.48
   Selenocysteine + O-Phosphorylhomoserine <=> Phosphate + H+ + Selenocystathionine  (cytosol)

6. Hydrogen selenide:NADP+ oxidoreductase (rxn11571), EC 1.8.1.-
   3 NADPH + 3 H+ + Selenite => 3 H2O + 3 NADP + Selenide  (cytosol)

7. ATP:selenide, water phosphotransferase (rxn02569), EC 2.7.9.3
   H2O + ATP + Selenide <=> Phosphate + AMP + 2 H+ + Selenophosphate  (cytosol)